Glycerophospholipid metabolism in Hoylesella buccalis ATCC 35310
Subsystem of 679190.3 (emmamglass/bacterialvaginosis_interactions), a genome-scale metabolic model of Hoylesella buccalis ATCC 35310. It holds 20 reactions and 15 genes.
The model file names no subsystems; reactions are grouped by the subsystem or pathway that their identifiers have in BiGG, VMH, KEGG or MetaCyc, so a group may be only a fragment of its pathway.
Gene identifiers with a prefix, such as pox:MB84_26790, appear to be sequence matches in KEGG and can belong to other species.

- Lecithin + H2O <=> H+ + Choline + 1,2-diacyl-sn-glycerol 3-phosphate in the cytosol. Phosphatidylcholine phosphatidohydrolase (EC 3.1.4.4), encoded by pox:MB84_26790.
- H2O + Phosphatidylethanolamine <=> H+ + Aminoethanol + 1,2-diacyl-sn-glycerol 3-phosphate in the cytosol. Phosphatidylethanolamine phosphatidohydrolase (EC 3.1.4.4), encoded by pox:MB84_26790.
- CTP + 1,2-diacyl-sn-glycerol 3-phosphate <=> PPi + CDP-diacylglycerol in the cytosol. CTP:phosphatidate cytidyltransferase (EC 2.7.7.41), encoded by peo:AS203_01940.
- CDP-diacylglycerol + Glycerol-3-phosphate <=> Phosphatidylglycerophosphate + CMP + H+ in the cytosol. CDPdiacylglycerol:sn-glycerol-3-phosphate 3-phosphatidyltransferase (EC 2.7.8.5), encoded by pro:HMPREF0669_00350.
- H2O + Phosphatidylglycerophosphate <=> Phosphate + Phosphatidylglycerol in the cytosol. Phosphatidylglycerophosphate phosphohydrolase (EC 3.1.3.27), encoded by pro:HMPREF0669_00352.
- Phosphatidylglycerol + H2O <=> Glycerol-3-phosphate + H+ + 1,2-Diacyl-sn-glycerol in the cytosol. Phosphatidylglycerol cholinephosphohydrolase (EC 3.1.4.3), encoded by nbe:Back2_25320.
- NAD + Glycerol-3-phosphate <=> NADH + H+ + Glycerone-phosphate in the cytosol. 1.1.1.8-RXN (EC 1.1.1.94), encoded by peo:AS203_06570 or fmr:Fuma_00470.
- NADP + Glycerol-3-phosphate <=> NADPH + H+ + Glycerone-phosphate in the cytosol. Glycerol-3-Phosphate Dehydrogenase (Nad(P)+)-(Nadp) (EC 1.1.1.94), encoded by peo:AS203_06570 or fmr:Fuma_00470.
- CTP + Glycerol-3-phosphate <=> PPi + CDPglycerol in the cytosol. CTP:sn-glycerol-3-phosphate cytidylyltransferase (EC 2.7.7.39), no gene assigned.
- Phosphatidylethanolamine + H2O <=> Phosphoethanolamine + 1,2-Diacyl-sn-glycerol + H+ in the cytosol. Phosphatidylethanolamine Ethanolaminephosphohydrolase (EC 3.1.4.3), encoded by nbe:Back2_25320.
- CTP + Phosphoethanolamine <=> CDPethanolamine + PPi in the cytosol. CTP:ethanolamine-phosphate cytidylyltransferase (EC 2.7.7.14), no gene assigned.
- 2 Phosphatidylglycerol <=> Cardiolipin + Glycerol in the cytosol. cardiolipin synthase (EC 2.7.8.-), encoded by xph:XppCFBP6546_13635 or poc:NCTC13071_01898 or peo:AS203_00890.
- L-1-Lysophosphatidylethanolamine + H2O <=> Carboxylic acid + H+ + Glycerophosphoethanolamine in the cytosol. L-2-Lysophosphatidylethanolamine aldehydohydrolase (EC 3.1.1.5), encoded by gai:IMCC3135_25225.
- L-2-Lysophosphatidylethanolamine + H2O <=> Carboxylic acid + H+ + Glycerophosphoethanolamine in the cytosol. 1-Acyl-sn-glycero-3-phosphoethanolamine aldehydohydrolase (EC 3.1.1.5), encoded by gai:IMCC3135_25225.
- 2-Lysolecithin + H2O <=> Carboxylic acid + H+ + Glycerophosphocholine in the cytosol. 2-Lysophosphatidylcholine Acylhydrolase (EC 3.1.1.5), encoded by gai:IMCC3135_25225.
- Glycerophosphocholine + H2O => Choline + H+ + Glycerol-3-phosphate in the cytosol. Sn-Glycero-3-Phosphocholine Glycerophosphohydrolase (EC 3.1.4.2, 3.1.4.46), encoded by bun:Bun01g_29240 or euz:DVS28_a5011.
- 3-Lysolecithin + H2O <=> Fatty acid + H+ + Glycerophosphocholine in the cytosol. 2-Acyl-sn-glycero-3-phosphocholine acylhydrolase (EC 3.1.1.5), encoded by gai:IMCC3135_25225.
- Glycerophosphoethanolamine + H2O => Aminoethanol + H+ + Glycerol-3-phosphate in the cytosol. Glycerophosphodiester phosphodiesterase (Glycerophosphoethanolamine) (EC 3.1.4.2, 3.1.4.46), encoded by bun:Bun01g_29240 or euz:DVS28_a5011.
- DGHS + 3 S-Adenosyl-L-methionine <=> DGTS + 3 S-Adenosyl-homocysteine + 3 H+ in the cytosol. S-adenosylmethionine:diacylglycerylhomoserine N-methyltransferase (diacylglyceryl-N,N,N-trimethylhomoserine-forming), encoded by merd:EB233_15940.
- H+ + ps_BS <=> CO2 + Phosphatidylethanolamine in the cytosol. Phsophatidyl-L-serine carboxy-lyase (EC 4.1.1.65), encoded by pdt:Prede_0383.